Porphyrin and chlorophyll metabolism in Atopostipes suicloacalis
Subsystem of 180295.0 (lanl/friendlyNets), a genome-scale metabolic model of Atopostipes suicloacalis. It holds 15 reactions and 2 genes.
The model file names no subsystems; reactions are grouped by the subsystem or pathway that their identifiers have in BiGG, VMH, KEGG or MetaCyc, so a group may be only a fragment of its pathway.

1. ATP:cob(I)yrinic acid-a,c-diamide Cobeta-adenosyltransferase (rxn03535_c0), EC 2.5.1.17
   Cob(I)yrinate diamide + ATP + H+ -> Triphosphate + Adenosyl cobyrinate diamide  (cytosol)
   Genes: SHE55537.1

2. L-Glutamate:tRNA(Glu) ligase (AMP-forming) (rxn06937_c0), EC 6.1.1.17, 6.1.1.24
   tRNA-Glu + ATP + L-Glutamate -> L-Glutamyl-tRNA-Glu + PPi + AMP + H+  (cytosol)
   Genes: SHE77643.1 or SHE77643.1

3. ATP:cobinamide Cobeta-adenosyltransferase (rxn05029_c0), EC 2.5.1.17
   Cobinamide + ATP + H+ -> Adenosyl cobinamide + Triphosphate  (cytosol)
   Genes: SHE55537.1

4. rxn04413 (rxn04413_c0), EC 2.7.1.156
   GTP + Adenosyl cobinamide -> GDP + H+ + Adenosyl cobinamide phosphate  (cytosol)

5. Adenosyl cobinamide phosphate guanyltransferase (rxn03537_c0), EC 2.7.7.62
   Adenosyl cobinamide phosphate + GTP -> Adenosylcobinamide-GDP + PPi + H+  (cytosol)

6. Adenosylcobalamin 5'-phosphate synthase (rxn03538_c0), EC 2.7.8.26
   alpha-Ribazole + Adenosylcobinamide-GDP -> H+ + GMP + Calomide  (cytosol)

7. ATP:cob(I)alamin Co-beta-adenosyltransferase (rxn01084_c0), EC 2.5.1.17
   Cbl + ATP -> Calomide + Triphosphate  (cytosol)
   Genes: SHE55537.1

8. 5-aminolevulinate hydro-lyase (adding 5-aminolevulinate and cyclizing; porphobilinogen-forming) (rxn00029_c0), EC 4.2.1.24
   2 5-Aminolevulinate -> 2 H2O + H+ + Porphobilinogen  (cytosol)

9. porphobilinogen:(4-[2-carboxyethyl]-3-[carboxymethyl]pyrrol-2-yl)methyltransferase (hydrolysing) (rxn00060_c0), EC 2.5.1.61, 4.3.1.8
   4 Porphobilinogen + H2O -> Hydroxymethylbilane + 4 NH3  (cytosol)

10. Hydroxymethylbilane hydro-lyase(cyclizing) (rxn02264_c0), EC 4.2.1.75
   Hydroxymethylbilane -> UroporphyrinogenIII + H2O  (cytosol)

11. S-Adenosyl-L-methionine:uroporphyrin-III C-methyltransferase (rxn02287_c0), EC 2.1.1.107
   2 S-Adenosyl-L-methionine + UroporphyrinogenIII -> 2 S-Adenosyl-homocysteine + H+ + Precorrin 2  (cytosol)

12. S-Adenosyl-L-methionine:uroporphyrin-III C-methyltransferase (rxn02774_c0), EC 1.3.1.76
   Precorrin 2 + NAD -> Sirohydrochlorin + NADH + 2 H+  (cytosol)

13. S-Adenosyl-L-methionine:uroporphyrin-III C-methyltransferase (rxn02056_c0), EC 4.99.1.4
   Sirohydrochlorin + Fe2+ -> 2 H+ + Siroheme  (cytosol)

14. Nicotinate-nucleotide:dimethylbenzimidazole phospho-D-ribosyltransferase (rxn02897_c0), EC 2.4.2.21
   Nicotinate ribonucleotide + Dimethylbenzimidazole -> H+ + Niacin + alpha-Ribazole 5'-phosphate  (cytosol)

15. alpha-ribazole 5-phosphate phosphatase (rxn03150_c0), EC 3.1.3.73
   alpha-Ribazole 5'-phosphate + H2O -> alpha-Ribazole + Phosphate  (cytosol)

Genes: SHE55537.1, SHE77643.1